Sulfur cycle - Janibacter terrae
KEGG pathway jtr01320
Organism: Janibacter terrae (Prokaryotes > Bacteria > Actinomycetota > Janibacter)
Genes are placed on KEGG's reference pathway by orthology. The organism may not use every step.
Only part of this genome's gene assignments is listed here.
Class: Pathway map

Sulfur is one of the six most common chemical elements CHNOPS that constitute living organisms. This map shows a biogeochemical cycle of sulfur compounds and how different microorganisms are responsible for chemical transformations under different environments including atmospheric, hydrospheric and lithospheric environments. Details of chemical reactions and responsible enzymes are shown in map00920 for Sulfur metabolism. Here chemical transformations are represented by KEGG modules, including sulfur reduction from elemental sulfur to hydrogen sulfide by sulfur-reducing bacteria and archaea, sulfide oxidation from hydrogen sulfide to elemental sulfur by sulfur-oxidizing phototrophs, sulfur oxidataion from thiosulfate to sulfate by sulfur-oxidizing chemotrophs, dissimilatory sulfate reduction by sulfate-reducing bacteria and archaea, and assimilatory sulfate reduction by both prokaryotes and eukaryotes excluding animals.

## Reactions
* Sulfate => Adenylyl sulfate. ATP + Sulfate <=> Diphosphate + Adenylyl sulfate (R00529, EC 2.7.7.4). Catalysed by sulfate adenylyltransferase subunit 2: cysD (V3C34_06990).
* Hydrogen sulfide => L-Cysteine. O-Acetyl-L-serine + Hydrogen sulfide <=> L-Cysteine + Acetate (R00897, EC 2.5.1.47). Catalysed by cysteine synthase: cysK (V3C34_17395).

## Modules complete in this genome
* Cysteine biosynthesis, serine => cysteine (M00021)
